Gut microbiome atlas model msp_0464: Phosphonate and phosphinate metabolism
Organism: [Eubacterium] ramulus 2 (metagenomic species pangenome msp_0464)
4 reactions.
The model file names no subsystems; reactions are grouped by the subsystem or pathway that their identifiers have in BiGG, VMH, KEGG or MetaCyc, so a group may be only a fragment of its pathway.

1. Phosphoenolpyruvate 2,3-phosphonomutase, EC 5.4.2.9
   Phosphoenolpyruvate → H+ + 3-Phosphonopyruvate  (cytosol)

2. CTP:choline-phosphate cytidylyltransferase, EC 2.7.7.15
   CTP + H+ + 2-Trimethylaminoethylphosphonate ⇌ PPi + CMP-2-trimethylaminoethylphosphonate  (cytosol)

3. (2-Aminoethyl)phosphonate:pyruvate aminotransferase, EC 2.6.1.37
   Pyruvate + Ciliatine ⇌ L-Alanine + Phosphonoacetaldehyde  (cytosol)

4. acetyl-CoA:demethylphosphinothricin N-acetyltransferase, EC 2.3.1.-, 2.3.1.183
   Acetyl-CoA + Demethylphosphinothricin ⇌ CoA + N-Adpt  (cytosol)